# Degradation of aromatic compounds - Corynebacterium pelargi
KEGG pathway cpeg01220
Organism: Corynebacterium pelargi (Prokaryotes > Bacteria > Actinomycetota > Corynebacterium)
Derived from the reference map by orthology, which does not show that the pathway is active here.
Class: Pathway map

Homoprotocatechuate degradation, homoprotocatechuate => 2-oxohept-3-enedioate (module M00533, partly present):
1. 3,4-Dihydroxyphenylacetate => 2-Hydroxy-5-carboxymethylmuconate semialdehyde. Reaction R03303. No gene is listed for this step.
2. 2-Hydroxy-5-carboxymethylmuconate semialdehyde => 5-Carboxymethyl-2-hydroxymuconate. 2-Hydroxy-5-carboxymethylmuconate semialdehyde + NAD+ + H2O <=> 5-Carboxymethyl-2-hydroxymuconate + NADH + H+ (R04418, EC 1.2.1.60). Catalysed by 5-carboxymethyl-2-hydroxymuconic-semialdehyde dehydrogenase: xylG (CPELA_08005).
3. 5-Carboxymethyl-2-hydroxymuconate => 5-Carboxy-2-oxohept-3-enedioate. Reaction R04379. No gene is listed for this step.
4. 5-Carboxy-2-oxohept-3-enedioate => 2-Hydroxyhepta-2,4-dienedioate. 5-Carboxy-2-oxohept-3-enedioate <=> 2-Hydroxyhepta-2,4-dienedioate + CO2 (R04380, EC 4.1.1.68). Catalysed by 5-oxopent-3-ene-1,2,5-tricarboxylate decarboxylase / 2-hydroxyhepta-2,4-diene-1,7-dioate isomerase: hpcE (CPELA_07995).
5. 2-Hydroxyhepta-2,4-dienedioate => 2-Oxohept-3-enedioate. 2-Oxohept-3-enedioate <=> 2-Hydroxyhepta-2,4-dienedioate (R04134, EC 5.3.3.-). Catalysed by 5-oxopent-3-ene-1,2,5-tricarboxylate decarboxylase / 2-hydroxyhepta-2,4-diene-1,7-dioate isomerase: hpcE.

Further reactions:
- 2-Oxo-2,3-dihydrofuran-5-acetate => 3-Oxoadipate. 2-Oxo-2,3-dihydrofuran-5-acetate + H2O <=> 3-Oxoadipate (R02991, EC 3.1.1.24). Catalysed by 3-oxoadipate enol-lactonase: catD (CPELA_01720).
